One subsystem of Path2Models BMID000000142383, a genome-scale metabolic model of Halanaerobium praevalens (strain ATCC 33744 / DSM 2228 / GSL): 3 reactions and 7 genes.
The model assigns no subsystems; reactions are grouped by the KEGG pathway of their KEGG reaction, so a group may be only a fragment of its pathway. Arrows are two-way because the pipeline did not curate directions.

1. Acetyl-CoA:acetyl-CoA C-acetyltransferase, EC 2.3.1.16, 2.3.1.9
   CoA + acetoacetyl-CoA(4-) <-> 2 acetyl-CoA(4-)  (intracellular)
   Genes: Hprae_0115 or Hprae_1552

2. (S)-3-Hydroxybutanoyl-CoA:NAD+ oxidoreductase, EC 1.1.1.157, 1.1.1.211, 1.1.1.35
   H(+) + NADH(2-) + acetoacetyl-CoA(4-) <-> (S)-3-hydroxybutanoyl-CoA(4-) + NAD(+)  (intracellular)
   Genes: Hprae_0110 or Hprae_1550

3. (S)-3-Hydroxybutanoyl-CoA hydro-lyase, EC 4.2.1.-, 4.2.1.116, 4.2.1.17, 4.2.1.55
   H2O + crotonoyl-CoA(4-) <-> (S)-3-hydroxybutanoyl-CoA(4-)  (intracellular)
   Genes: Hprae_0111 or Hprae_1549 or Hprae_1982

Subsystem: Lysine degradation